SRR9222488.asm1 (Gibbons-Lab/2021_microbiome_course_data): Transport, Outer Membrane
Organism: an organism or community that the file does not name
33 reactions.
The model file names no subsystems; reactions are grouped by the subsystem or pathway that their identifiers have in BiGG, VMH, KEGG or MetaCyc, so a group may be only a fragment of its pathway.

1. 1,4-alpha-D-glucan transport via diffusion (extracellular to periplasm) irreversible, EC 2.4.1.161
   1,4-alpha-D-glucan [extracellular space] -> 1,4-alpha-D-glucan [periplasm]

2. 2 5 diketo D gluconate transport via diffusion  extracellular to periplasm
   2,5-diketo-D-gluconate [extracellular space] <-> 2,5-diketo-D-gluconate [periplasm]

3. P-aminobenzoyl glutamate transport via diffusion (extracellular to periplasm)
   4-aminobenzoyl-glutamate [extracellular space] <-> 4-aminobenzoyl-glutamate [periplasm]

4. Ai2 transport, outer membrane
   (2R,4S)-2-methyl-2,3,3,4-tetrahydroxytetrahydrofuran [extracellular space] <-> (2R,4S)-2-methyl-2,3,3,4-tetrahydroxytetrahydrofuran [periplasm]

5. L Alaninylhistidine transport via diffusion  extracellular to periplasm
   L alaninylhistidine [extracellular space] <-> L alaninylhistidine [periplasm]

6. L Alaninylleucine transport via diffusion  extracellular to periplasm
   L alaninylleucine [extracellular space] <-> L alaninylleucine [periplasm]

7. L Alaninylthreonine transport via diffusion  extracellular to periplasm
   L alaninylthreonine [extracellular space] <-> L alaninylthreonine [periplasm]

8. L Alaninyltryptophan transport via diffusion  extracellular to periplasm
   L alaninyltryptophan [extracellular space] <-> L alaninyltryptophan [periplasm]

9. Benzoate transport via diffusion (extracellular to periplasm)
   Benzoate [extracellular space] <-> Benzoate [periplasm]

10. L Carnosine transport via diffusion  extracellular to periplasm
   L-Carnosine [extracellular space] <-> L-Carnosine [periplasm]

11. Co transport via diffusion (extracellular to periplasm)
   Carbon monoxide [extracellular space] <-> Carbon monoxide [periplasm]
   Genes: none (spontaneous)

12. Creatine transport via diffusion  extracellular to periplasm
   Creatine cytosol [extracellular space] <-> Creatine cytosol [periplasm]

13. FAD transport, outer membrane
   FAD [periplasm] <-> FAD [extracellular space]

14. Ferric-dicitrate transport via ton system (extracellular)
   Fe(III)dicitrate [extracellular space] + H+ [periplasm] -> Fe(III)dicitrate [periplasm] + H+ [cytosol]

15. Fe-enterobactin transport via ton system (extracellular)
   Fe-enterobactin [extracellular space] + H+ [periplasm] -> Fe-enterobactin [periplasm] + H+ [cytosol]

16. FMN transport, outer membrane
   FMN C17H19N4O9P [periplasm] <-> FMN C17H19N4O9P [extracellular space]

17. L Glycinylglutamine transport via diffusion  extracellular to periplasm
   L glycinylglutamine [extracellular space] <-> L glycinylglutamine [periplasm]

18. L Histidinylglycine transport via diffusion  extracellular to periplasm
   L glycinylglutamate [extracellular space] <-> L glycinylglutamate [periplasm]

19. L Glycinylglycine transport via diffusion  extracellular to periplasm
   Glycylglycine [extracellular space] <-> Glycylglycine [periplasm]

20. L Glycinylmethionine transport via diffusion  extracellular to periplasm
   L Glycinylmethionine [extracellular space] <-> L Glycinylmethionine [periplasm]

21. L GlyPhe transport via diffusion  extracellular to periplasm
   Glycylphenylalanine [extracellular space] <-> Glycylphenylalanine [periplasm]

22. L Glycinylserine transport via diffusion  extracellular to periplasm
   L glycinylserine [extracellular space] <-> L glycinylserine [periplasm]

23. Bicarbonate transport via diffusion (extracellular to periplasm)
   Bicarbonate [extracellular space] <-> Bicarbonate [periplasm]

24. L Histidinylglycine transport via diffusion  extracellular to periplasm
   L histidinylglycine [extracellular space] <-> L histidinylglycine [periplasm]

25. L Histidinylhistidine transport via diffusion  extracellular to periplasm
   L histidinylhistidine [extracellular space] <-> L histidinylhistidine [periplasm]

26. Indole 3 acetate transport  exterior
   Indole 3 acetate [periplasm] <-> Indole 3 acetate [extracellular space]

27. Leucylleucine transport via diffusion  extracellular to periplasm
   Leucylleucine [extracellular space] <-> Leucylleucine [periplasm]

28. MaltoseMaltotriose transport via diffusion (extracellular to periplasm) irreversible
   Maltose [extracellular space] -> Maltose [periplasm]

29. Cytosine transport in via diffusion
   5-Methylcytosine [extracellular space] <-> 5-Methylcytosine [periplasm]

30. Nitrogen exchange, diffusion (extra-organism to periplasm)
   Nitrogen [extracellular space] <-> Nitrogen [periplasm]

31. Salmochelin S4 Fe III transport via ton system extracellular
   H+ [periplasm] + Salmochelin-S4-Fe-III [extracellular space] -> H+ [cytosol] + Salmochelin-S4-Fe-III [periplasm]

32. Trinitrotoluene transport via diffusion  extracellular to periplasm  irreversible
   2 4 6 Trinitrotoluene [extracellular space] -> 2 4 6 Trinitrotoluene [periplasm]

33. Uridine transport via diffusion (extracellular to periplasm)
   Uridine [extracellular space] <-> Uridine [periplasm]